iECO103_1326 (pascalaldo/bigg_models_data): Transport, Outer Membrane Porin (part 1 of 2)
Organism: an organism or community that the file does not name
271 reactions and 7 genes.

- (R)-Propane-1,2-diol [extracellular space] ⇌ (R)-Propane-1,2-diol [periplasm]. (R)-Propane-1,2-diol transport via diffusion (extracellular to periplasm), encoded by ECO103_0256 or ECO103_0974 or ECO103_1512 or ECO103_2691.
- (S)-Propane-1,2-diol [extracellular space] ⇌ (S)-Propane-1,2-diol [periplasm]. (S)-Propane-1,2-diol transport via diffusion (extracellular to periplasm), encoded by ECO103_0256 or ECO103_0974 or ECO103_1512 or ECO103_2691.
- 2',3'-Cyclic AMP [extracellular space] ⇌ 2',3'-Cyclic AMP [periplasm]. 23cAMP transport via diffusion (extracellular to periplasm), encoded by ECO103_0256 or ECO103_0974 or ECO103_1512 or ECO103_2691.
- 2',3'-Cyclic CMP [extracellular space] ⇌ 2',3'-Cyclic CMP [periplasm]. 23cCMP transport via diffusion (extracellular to periplasm), encoded by ECO103_0256 or ECO103_0974 or ECO103_1512 or ECO103_2691.
- 2',3'-Cyclic GMP [extracellular space] ⇌ 2',3'-Cyclic GMP [periplasm]. 23cGMP transport via diffusion (extracellular to periplasm), encoded by ECO103_0256 or ECO103_0974 or ECO103_1512 or ECO103_2691.
- 2',3'-Cyclic UMP [extracellular space] ⇌ 2',3'-Cyclic UMP [periplasm]. 23cUMP transport via diffusion (extracellular to periplasm), encoded by ECO103_0256 or ECO103_0974 or ECO103_1512 or ECO103_2691.
- 2,3-diaminopropionate [extracellular space] ⇌ 2,3-diaminopropionate [periplasm]. 2,3-diaminopropionate transport via diffusion, encoded by ECO103_0256 or ECO103_0974 or ECO103_1512 or ECO103_2691.
- meso-2,6-Diaminoheptanedioate [extracellular space] ⇌ meso-2,6-Diaminoheptanedioate [periplasm]. meso-2,6-Diaminoheptanedioate transport via diffusion (extracellular to periplasm), encoded by ECO103_0256 or ECO103_0974 or ECO103_1512 or ECO103_2691.
- 3,4-Dihydroxyphenylacetaldehyde [extracellular space] ⇌ 3,4-Dihydroxyphenylacetaldehyde [periplasm]. dihydroxyphenylacetaldehyde transport via diffusion (extracellular to periplasm), encoded by ECO103_0256 or ECO103_0974 or ECO103_1512 or ECO103_2691.
- 3'-AMP [extracellular space] ⇌ 3'-AMP [periplasm]. 3AMP transport via diffusion (extracellular to periplasm), encoded by ECO103_0256 or ECO103_0974 or ECO103_1512 or ECO103_2691.
- 3'-cmp [extracellular space] ⇌ 3'-cmp [periplasm]. 3CMP transport via diffusion (extracellular to periplasm), encoded by ECO103_0256 or ECO103_0974 or ECO103_1512 or ECO103_2691.
- 3'-GMP [extracellular space] ⇌ 3'-GMP [periplasm]. 3GMP transport via diffusion (extracellular to periplasm), encoded by ECO103_0974 or ECO103_1512 or ECO103_2691 or ECO103_0256.
- 3-Hydroxypropanoate [extracellular space] ⇌ 3-Hydroxypropanoate [periplasm]. 3-hydroxypropionate transport via diffusion (extracellular to periplasm), encoded by ECO103_1512 or ECO103_0974 or ECO103_2691 or ECO103_0256.
- L-alanine-D-glutamate-meso-2,6-diaminoheptanedioate [extracellular space] ⇌ L-alanine-D-glutamate-meso-2,6-diaminoheptanedioate [periplasm]. LalaDgluMdap (tripeptide) transport via diffusion (extracellular to periplasm), encoded by ECO103_0256 or ECO103_0974 or ECO103_1512 or ECO103_2691.
- 3'-UMP [extracellular space] ⇌ 3'-UMP [periplasm]. 3UMP transport via diffusion (extracellular to periplasm), encoded by ECO103_0256 or ECO103_0974 or ECO103_1512 or ECO103_2691.
- 4-Hydroxyphenylacetaldehyde [extracellular space] ⇌ 4-Hydroxyphenylacetaldehyde [periplasm]. 4-hydroxyphenylacetaldehyde transport via diffusion (extracellular to periplasm), encoded by ECO103_0256 or ECO103_0974 or ECO103_1512 or ECO103_2691.
- L-alanine-D-glutamate-meso-2,6-diaminoheptanedioate-D-alanine [extracellular space] ⇌ L-alanine-D-glutamate-meso-2,6-diaminoheptanedioate-D-alanine [periplasm]. LalaDgluMdapDala (pentapeptide) transport via diffusion (extracellular to periplasm), encoded by ECO103_0256 or ECO103_0974 or ECO103_1512 or ECO103_2691.
- 5-Dehydro-D-gluconate [extracellular space] ⇌ 5-Dehydro-D-gluconate [periplasm]. 5-Dehydro-D-gluconate transport via diffusion (extracellular to periplasm), encoded by ECO103_0256 or ECO103_0974 or ECO103_2691 or ECO103_1512.
- 5-Methylthio-D-ribose [extracellular space] ⇌ 5-Methylthio-D-ribose [periplasm]. 5-Methylthio-D-ribose transport via proton diffusion (extracellular to periplasm), encoded by ECO103_1512 or ECO103_0974 or ECO103_2691 or ECO103_0256.
- 4-Aminobutanoate [extracellular space] ⇌ 4-Aminobutanoate [periplasm]. 4-aminobutyrate transport via diffusion (extracellular to periplasm), encoded by ECO103_0256 or ECO103_0974 or ECO103_1512 or ECO103_2691.
- Acetoacetate [extracellular space] ⇌ Acetoacetate [periplasm]. acetoacetate transport via diffusion (extracellular to periplasm), encoded by ECO103_0256 or ECO103_0974 or ECO103_1512 or ECO103_2691.
- Acetaldehyde [extracellular space] ⇌ Acetaldehyde [periplasm]. acetaldehyde transport via diffusion (extracellular to periplasm), encoded by ECO103_0256 or ECO103_0974 or ECO103_1512 or ECO103_2691.
- N-Acetyl-D-galactosamine 1-phosphate [extracellular space] ⇌ N-Acetyl-D-galactosamine 1-phosphate [periplasm]. N-acetyl-D-galactosamine 1-phosphate transport via diffusion (extracellular to periplasm), encoded by ECO103_0256 or ECO103_0974 or ECO103_1512 or ECO103_2691.
- N-Acetyl-D-galactosamine [extracellular space] ⇌ N-Acetyl-D-galactosamine [periplasm]. N-acetyl-D-galactosamine transport via diffusion (extracellular to periplasm), encoded by ECO103_0256 or ECO103_0974 or ECO103_1512 or ECO103_2691.
- N-Acetyl-D-glucosamine 1-phosphate [extracellular space] ⇌ N-Acetyl-D-glucosamine 1-phosphate [periplasm]. N-acetyl-D-glucosamine 1-phosphate transport via diffusion (extracellular to periplasm), encoded by ECO103_0256 or ECO103_0974 or ECO103_1512 or ECO103_2691.
- N-Acetyl-D-glucosamine [extracellular space] ⇌ N-Acetyl-D-glucosamine [periplasm]. N-Acetyl-D-glucosamine transport via diffusion (extracellular to periplasm), encoded by ECO103_0256 or ECO103_0974 or ECO103_1512 or ECO103_2691.
- N-Acetyl-D-mannosamine [extracellular space] ⇌ N-Acetyl-D-mannosamine [periplasm]. N-acetyl-D-mannosamine transport via diffusion (extracellular to periplasm), encoded by ECO103_0256 or ECO103_0974 or ECO103_1512 or ECO103_2691.
- N-Acetylmuramate [extracellular space] → N-Acetylmuramate [periplasm]. N-acetylmuramate transport via diffusion (extracellular to periplasm), encoded by ECO103_0256 or ECO103_0974 or ECO103_1512 or ECO103_2691.
- O-Acetyl-L-serine [extracellular space] ⇌ O-Acetyl-L-serine [periplasm]. O-Acetyl-L-serine transport via diffusion (extracellular to periplasm), encoded by ECO103_1512 or ECO103_2691 or ECO103_0256 or ECO103_0974.
- Acetate [extracellular space] ⇌ Acetate [periplasm]. Acetate transport via diffusion (extracellular to periplasm), encoded by ECO103_0256 or ECO103_0974 or ECO103_1512 or ECO103_2691.
- Adenine [extracellular space] ⇌ Adenine [periplasm]. adenine transport via diffusion (extracellular to periplasm), encoded by ECO103_0256 or ECO103_0974 or ECO103_1512 or ECO103_2691.
- Agmatine [extracellular space] ⇌ Agmatine [periplasm]. agmatine transport via diffusion (extracellular to periplasm), encoded by ECO103_0256 or ECO103_0974 or ECO103_1512 or ECO103_2691.
- 2-Oxoglutarate [extracellular space] ⇌ 2-Oxoglutarate [periplasm]. alpha-ketoglutarate transport via diffusion (extracellular to periplasm), encoded by ECO103_0256 or ECO103_0974 or ECO103_1512 or ECO103_2691.
- D-Alanyl-D-alanine [extracellular space] ⇌ D-Alanyl-D-alanine [periplasm]. D-alanyl-D-alanine (DalaDala) transport via diffusion (extracellular to periplasm), encoded by ECO103_0256 or ECO103_0974 or ECO103_1512 or ECO103_2691.
- L-Alanine [extracellular space] ⇌ L-Alanine [periplasm]. L-alanine transport via diffusion (extracellular to periplasm), encoded by ECO103_0256 or ECO103_0974 or ECO103_1512 or ECO103_2691.
- Allantoin [extracellular space] ⇌ Allantoin [periplasm]. allantoin transport via diffusion (extracellular to periplasm), encoded by ECO103_0256 or ECO103_0974 or ECO103_1512 or ECO103_2691.
- D-Allose [extracellular space] ⇌ D-Allose [periplasm]. Allose transport via diffusion (extracellular to periplasm), encoded by ECO103_0256 or ECO103_0974 or ECO103_1512 or ECO103_2691.
- AMP [extracellular space] ⇌ AMP [periplasm]. AMP transport via diffusion (extracellular to periplasm), encoded by ECO103_2691 or ECO103_0974 or ECO103_1512 or ECO103_0256.
- N-Acetyl-D-glucosamine(anhydrous)N-Acetylmuramic acid [extracellular space] ⇌ N-Acetyl-D-glucosamine(anhydrous)N-Acetylmuramic acid [periplasm]. GlcNAc-anhMurNAc transport via diffusion (extracellular to periplasm), encoded by ECO103_0256 or ECO103_0974 or ECO103_1512 or ECO103_2691.
- Arbutin [extracellular space] → Arbutin [periplasm]. arbutin transport via diffusion (extracellular to periplasm), encoded by ECO103_2691 or ECO103_1512 or ECO103_0256 or ECO103_0974.
- L-Arabinose [extracellular space] ⇌ L-Arabinose [periplasm]. L-arabinose transport via diffusion (extracellular to periplasm), encoded by ECO103_0256 or ECO103_0974 or ECO103_1512 or ECO103_2691.
- L-Arginine [extracellular space] ⇌ L-Arginine [periplasm]. L-arginine transport via diffusion (extracellular to periplasm), encoded by ECO103_0256 or ECO103_0974 or ECO103_1512 or ECO103_2691.
- L-Ascorbate [extracellular space] ⇌ L-Ascorbate [periplasm]. L-ascorbate transport via diffusion (extracellular to periplasm), encoded by ECO103_0256 or ECO103_0974 or ECO103_1512 or ECO103_2691.
- L-Asparagine [extracellular space] ⇌ L-Asparagine [periplasm]. L-asparagine transport via diffusion (extracellular to periplasm), encoded by ECO103_0256 or ECO103_0974 or ECO103_1512 or ECO103_2691.
- arsenite [extracellular space] ⇌ arsenite [periplasm]. arsenite transport via diffusion (extracellular to periplasm), encoded by ECO103_0256 or ECO103_0974 or ECO103_1512 or ECO103_2691.
- L-Aspartate [extracellular space] ⇌ L-Aspartate [periplasm]. L-aspartate transport via diffusion (extracellular to periplasm), encoded by ECO103_0256 or ECO103_0974 or ECO103_1512 or ECO103_2691.
- beta-Alanine [extracellular space] ⇌ beta-Alanine [periplasm]. beta-alanine transport via diffusion (extracellular to periplasm), encoded by ECO103_0256 or ECO103_0974 or ECO103_1512 or ECO103_2691.
- Biotin [extracellular space] ⇌ Biotin [periplasm]. Biotin transport via diffusion (extracellular to periplasm), encoded by ECO103_2691 or ECO103_1512 or ECO103_0256 or ECO103_0974.
- butanesulfonate [extracellular space] ⇌ butanesulfonate [periplasm]. butanesulfonate transport via diffusion (extracellular to periplasm), encoded by ECO103_0256 or ECO103_0974 or ECO103_1512 or ECO103_2691.
- Butyrate (n-C4:0) [extracellular space] ⇌ Butyrate (n-C4:0) [periplasm]. Butyrate transport via diffusion (extracellular to periplasm), encoded by ECO103_0256 or ECO103_0974 or ECO103_1512 or ECO103_2691.
- Calcium [extracellular space] ⇌ Calcium [periplasm]. calcium (Ca+2) transport via diffusion (extracellular to periplasm) (EC 3.6.3.8), encoded by ECO103_0256 or ECO103_0974 or ECO103_1512 or ECO103_2691.
- Cadmium [extracellular space] ⇌ Cadmium [periplasm]. cadmium (Cd+2) transport via diffusion (extracellular to periplasm), encoded by ECO103_0256 or ECO103_0974 or ECO103_1512 or ECO103_2691.
- Cys-Gly [extracellular space] ⇌ Cys-Gly [periplasm]. L-Cysteinylglycine transport via diffusion (extracellular to periplasm), encoded by ECO103_0256 or ECO103_0974 or ECO103_1512 or ECO103_2691.
- Choline [extracellular space] ⇌ Choline [periplasm]. choline transport via diffusion (extracellular to periplasm), encoded by ECO103_0256 or ECO103_0974 or ECO103_1512 or ECO103_2691.
- N,N'-diacetylchitobiose [extracellular space] ⇌ N,N'-diacetylchitobiose [periplasm]. chitobiose transport via diffusion (extracellular to periplasm), encoded by ECO103_2691 or ECO103_0974 or ECO103_1512 or ECO103_0256.
- Citrate [extracellular space] ⇌ Citrate [periplasm]. citrate transport via diffusion (extracellular to periplasm), encoded by ECO103_0256 or ECO103_0974 or ECO103_1512 or ECO103_2691.
- Chloride [extracellular space] ⇌ Chloride [periplasm]. chloride (Cl-1) transport via diffusion (extracellular to periplasm), encoded by ECO103_0256 or ECO103_0974 or ECO103_1512 or ECO103_2691.
- CMP [extracellular space] ⇌ CMP [periplasm]. CMP transport via diffusion (extracellular to periplasm), encoded by ECO103_0256 or ECO103_0974 or ECO103_1512 or ECO103_2691.
- Chloramphenicol [extracellular space] ⇌ Chloramphenicol [periplasm]. Chloramphenicol transport via diffusion (extracellular to periplasm), encoded by ECO103_1512 or ECO103_2691 or ECO103_0974 or ECO103_0256.
- CO2 [extracellular space] ⇌ CO2 [periplasm]. CO2 transport via diffusion (extracellular to periplasm), encoded by ECO103_0256 or ECO103_0974 or ECO103_1512 or ECO103_2691.
- Co2+ [extracellular space] ⇌ Co2+ [periplasm]. cobalt (Co+2) transport via diffusion (extracellular to periplasm), encoded by ECO103_0256 or ECO103_0974 or ECO103_1512 or ECO103_2691.
- D-Carnitine [extracellular space] ⇌ D-Carnitine [periplasm]. D-carnitine transport via diffusion (extracellular to periplasm), encoded by ECO103_1512 or ECO103_2691 or ECO103_0974 or ECO103_0256.
- L-Carnitine [extracellular space] ⇌ L-Carnitine [periplasm]. L-carnitine transport via diffusion (extracellular to periplasm), encoded by ECO103_0256 or ECO103_0974 or ECO103_1512 or ECO103_2691.
- Cytosine [extracellular space] ⇌ Cytosine [periplasm]. cytosine transport via diffusion (extracellular to periplasm), encoded by ECO103_0256 or ECO103_0974 or ECO103_1512 or ECO103_2691.
- Cu2+ [extracellular space] ⇌ Cu2+ [periplasm]. copper (Cu+2) transport via diffusion (extracellular to periplasm), encoded by ECO103_2691 or ECO103_0256 or ECO103_0974 or ECO103_1512.
- Cu+ [extracellular space] ⇌ Cu+ [periplasm]. copper (Cu+1) transport via diffusion (extracellular to periplasm), encoded by ECO103_0256 or ECO103_0974 or ECO103_1512 or ECO103_2691.
- Hydrogen cyanide [extracellular space] ⇌ Hydrogen cyanide [periplasm]. Cyanide transport via diffusion (extracellular to periplasm), encoded by ECO103_0256 or ECO103_0974 or ECO103_1512 or ECO103_2691.
- Cyanate [extracellular space] ⇌ Cyanate [periplasm]. Cyanate transport via diffusion (extracellular to periplasm), encoded by ECO103_0256 or ECO103_0974 or ECO103_1512 or ECO103_2691.
- D-Cysteine [extracellular space] ⇌ D-Cysteine [periplasm]. D-cysteine transport via diffusion (extracellular to periplasm), encoded by ECO103_0256 or ECO103_0974 or ECO103_1512 or ECO103_2691.
- L-Cysteine [extracellular space] ⇌ L-Cysteine [periplasm]. L-cysteine transport via diffusion (extracellular to periplasm), encoded by ECO103_0256 or ECO103_0974 or ECO103_1512 or ECO103_2691.
- Cytidine [extracellular space] ⇌ Cytidine [periplasm]. cytidine transport via diffusion (extracellular to periplasm), encoded by ECO103_0256 or ECO103_0974 or ECO103_1512 or ECO103_2691.
- D-Lactate [extracellular space] ⇌ D-Lactate [periplasm]. D-lactate transport via diffusion (extracellular to periplasm), encoded by ECO103_0256 or ECO103_0974 or ECO103_1512 or ECO103_2691.
- D-Alanine [extracellular space] ⇌ D-Alanine [periplasm]. D-Alanine transport via diffusion (extracellular to periplasm), encoded by ECO103_0256 or ECO103_0974 or ECO103_1512 or ECO103_2691.
- dAMP [extracellular space] ⇌ dAMP [periplasm]. dAMP transport via diffusion (extracellular to periplasm), encoded by ECO103_0256 or ECO103_0974 or ECO103_1512 or ECO103_2691.
- 1,5-Diaminopentane [extracellular space] ⇌ 1,5-Diaminopentane [periplasm]. 1,5-Diaminopentane transport via diffusion (extracellular to periplasm), encoded by ECO103_0256 or ECO103_0974 or ECO103_1512 or ECO103_2691.
- Decanoate (n-C10:0) [extracellular space] ⇌ Decanoate (n-C10:0) [periplasm]. Decanoate transport via diffusion (extracellular to periplasm), encoded by ECO103_0256 or ECO103_0974 or ECO103_1512 or ECO103_2691.
- dCMP [extracellular space] ⇌ dCMP [periplasm]. dCMP transport via diffusion (extracellular to periplasm), encoded by ECO103_0256 or ECO103_0974 or ECO103_1512 or ECO103_2691.
- 2-Dehydro-3-deoxy-D-gluconate [extracellular space] ⇌ 2-Dehydro-3-deoxy-D-gluconate [periplasm]. 2-dehydro-3-deoxy-D-gluconate transport via diffusion (extracellular to periplasm), encoded by ECO103_0974 or ECO103_1512 or ECO103_2691 or ECO103_0256.
- dGMP [extracellular space] ⇌ dGMP [periplasm]. dGMP transport via diffusion (extracellular to periplasm), encoded by ECO103_0256 or ECO103_0974 or ECO103_1512 or ECO103_2691.
- Deoxyguanosine [extracellular space] ⇌ Deoxyguanosine [periplasm]. deoxyguanosine transport via diffusion (extracellular to periplasm), encoded by ECO103_0256 or ECO103_0974 or ECO103_1512 or ECO103_2691.
- Dihydroxyacetone [extracellular space] ⇌ Dihydroxyacetone [periplasm]. Dihydroxyacetone transport via diffusion (extracellular to periplasm), encoded by ECO103_0256 or ECO103_0974 or ECO103_1512 or ECO103_2691.
- dIMP [extracellular space] ⇌ dIMP [periplasm]. dIMP transport via diffusion (extracellular to periplasm), encoded by ECO103_0256 or ECO103_0974 or ECO103_1512 or ECO103_2691.
- Deoxyinosine [extracellular space] ⇌ Deoxyinosine [periplasm]. deoxyinosine transport via diffusion (extracellular to periplasm), encoded by ECO103_0256 or ECO103_0974 or ECO103_1512 or ECO103_2691.
- Dimethyl sulfoxide [extracellular space] ⇌ Dimethyl sulfoxide [periplasm]. Dimethyl sulfoxide transport via diffusion (extracellular to periplasm), encoded by ECO103_0256 or ECO103_0974 or ECO103_1512 or ECO103_2691.
- Dimethyl sulfide [extracellular space] ⇌ Dimethyl sulfide [periplasm]. Dimethyl sulfide transport via diffusion (extracellular to periplasm), encoded by ECO103_0256 or ECO103_0974 or ECO103_1512 or ECO103_2691.
- Dopamine [extracellular space] ⇌ Dopamine [periplasm]. dopamine transport via diffusion (extracellular to periplasm), encoded by ECO103_0256 or ECO103_0974 or ECO103_1512 or ECO103_2691.
- doxorubicin [extracellular space] ⇌ doxorubicin [periplasm]. Doxorubicin transport via diffusion (extracellular to periplasm), encoded by ECO103_1512 or ECO103_2691 or ECO103_0974 or ECO103_0256.
- D-Serine [extracellular space] ⇌ D-Serine [periplasm]. D-serine transport via diffusion (extracellular to periplasm), encoded by ECO103_0256 or ECO103_0974 or ECO103_1512 or ECO103_2691.
- dTMP [extracellular space] ⇌ dTMP [periplasm]. dTMP transport via diffusion (extracellular to periplasm), encoded by ECO103_0256 or ECO103_0974 or ECO103_1512 or ECO103_2691.
- dUMP [extracellular space] ⇌ dUMP [periplasm]. dUMP transport via diffusion (extracellular to periplasm), encoded by ECO103_0256 or ECO103_0974 or ECO103_1512 or ECO103_2691.
- Ethanolamine [extracellular space] ⇌ Ethanolamine [periplasm]. ethanolamine transport via diffusion (extracellular), encoded by ECO103_0256 or ECO103_0974 or ECO103_1512 or ECO103_2691.
- ethanesulfonate [extracellular space] ⇌ ethanesulfonate [periplasm]. ethanesulfonate transport via diffusion (extracellular to periplasm), encoded by ECO103_0256 or ECO103_0974 or ECO103_1512 or ECO103_2691.
- Ethanol [extracellular space] ⇌ Ethanol [periplasm]. ethanol transport via diffusion (extracellular to periplasm), encoded by ECO103_0256 or ECO103_0974 or ECO103_1512 or ECO103_2691.
- D-Fructose 6-phosphate [extracellular space] ⇌ D-Fructose 6-phosphate [periplasm]. fructose 6-phosphate transport via diffusion (extracellular to periplasm), encoded by ECO103_0256 or ECO103_0974 or ECO103_1512 or ECO103_2691.
- Formaldehyde [extracellular space] ⇌ Formaldehyde [periplasm]. formaldehyde transport via diffusion (extracellular to periplasm), encoded by ECO103_0256 or ECO103_0974 or ECO103_1512 or ECO103_2691.
- Fe2+ [extracellular space] ⇌ Fe2+ [periplasm]. iron (II) transport via diffusion (extracellular to periplasm), encoded by ECO103_0256 or ECO103_0974 or ECO103_1512 or ECO103_2691.
- Fe3+ [extracellular space] ⇌ Fe3+ [periplasm]. iron (III) transport via diffusion (extracellular to periplasm), encoded by ECO103_0256 or ECO103_0974 or ECO103_1512 or ECO103_2691.
- Formate [extracellular space] ⇌ Formate [periplasm]. formate transport via diffusion (extracellular to periplasm), encoded by ECO103_0256 or ECO103_0974 or ECO103_1512 or ECO103_2691.
- fructoselysine [extracellular space] ⇌ fructoselysine [periplasm]. fructoselysine transporter via diffusion (extracellular), encoded by ECO103_0256 or ECO103_0974 or ECO103_1512 or ECO103_2691.
- D-Fructuronate [extracellular space] ⇌ D-Fructuronate [periplasm]. D-fructuronate transport via diffusion (extracellular), encoded by ECO103_0256 or ECO103_0974 or ECO103_1512 or ECO103_2691.
- D-Fructose [extracellular space] ⇌ D-Fructose [periplasm]. D-fructose transport via diffusion (extracellular to periplasm), encoded by ECO103_0256 or ECO103_0974 or ECO103_1512 or ECO103_2691.
- L-Fucose [extracellular space] ⇌ L-Fucose [periplasm]. L-fucose transport via diffusion (extracellular to periplasm), encoded by ECO103_0256 or ECO103_0974 or ECO103_1512 or ECO103_2691.
- Fumarate [extracellular space] ⇌ Fumarate [periplasm]. Fumarate transport via diffusion (extracellular to periplasm), encoded by ECO103_0256 or ECO103_0974 or ECO103_1512 or ECO103_2691.
- fusidic acid [extracellular space] ⇌ fusidic acid [periplasm]. Fusidic acid transport via diffusion (extracellular to periplasm), encoded by ECO103_1512 or ECO103_2691 or ECO103_0974 or ECO103_0256.
- D-Glucose 1-phosphate [extracellular space] ⇌ D-Glucose 1-phosphate [periplasm]. D-glucose 1-phosphate transport via diffusion, encoded by ECO103_0256 or ECO103_0974 or ECO103_1512 or ECO103_2691.
- sn-Glycero-3-phosphocholine [extracellular space] ⇌ sn-Glycero-3-phosphocholine [periplasm]. glycero-3-phosphocholine transport via diffusion (extracellular to periplasm), encoded by ECO103_0256 or ECO103_0974 or ECO103_1512 or ECO103_2691.
- sn-Glycero-3-phosphoethanolamine [extracellular space] ⇌ sn-Glycero-3-phosphoethanolamine [periplasm]. glycero-3-phosphoethanolamine transport via diffusion (extracellular to periplasm), encoded by ECO103_0974 or ECO103_1512 or ECO103_2691 or ECO103_0256.
- Glycerophosphoglycerol [extracellular space] ⇌ Glycerophosphoglycerol [periplasm]. glycerophoglycerol transport via diffusion (extracellular to periplasm), encoded by ECO103_0256 or ECO103_0974 or ECO103_1512 or ECO103_2691.
- sn-Glycero-3-phospho-1-inositol [extracellular space] ⇌ sn-Glycero-3-phospho-1-inositol [periplasm]. glycero-3-phospho-1-inositol transport via diffusion (extracellular to periplasm), encoded by ECO103_0256 or ECO103_0974 or ECO103_1512 or ECO103_2691.
- Glycerophosphoserine [extracellular space] ⇌ Glycerophosphoserine [periplasm]. glycerophosphserine transport via diffusion (extracellular to periplasm), encoded by ECO103_0256 or ECO103_0974 or ECO103_1512 or ECO103_2691.
- D-Glucose 6-phosphate [extracellular space] ⇌ D-Glucose 6-phosphate [periplasm]. glucose 6-phosphate transport via diffusion (extracellular to periplasm), encoded by ECO103_0256 or ECO103_0974 or ECO103_1512 or ECO103_2691.
- alpha-D-Galactose 1-phosphate [extracellular space] ⇌ alpha-D-Galactose 1-phosphate [periplasm]. D-galactose 1-phosphate transport via diffusion (extracellular to periplasm), encoded by ECO103_0256 or ECO103_0974 or ECO103_1512 or ECO103_2691.
- beta D-Galactose [extracellular space] ⇌ beta D-Galactose [periplasm]. beta D-galactose transport via diffusion (extracellular to periplasm), encoded by ECO103_0256 or ECO103_0974 or ECO103_1512 or ECO103_2691.
- L-Galactonate [extracellular space] ⇌ L-Galactonate [periplasm]. L-galactonate transport via diffusion (extracellular to periplasm), encoded by ECO103_2691 or ECO103_1512 or ECO103_0974 or ECO103_0256.
- D-Galactonate [extracellular space] ⇌ D-Galactonate [periplasm]. D-galactonate transport via diffusion (extracellular to periplasm), encoded by ECO103_0256 or ECO103_0974 or ECO103_1512 or ECO103_2691.
- D-Galactarate [extracellular space] ⇌ D-Galactarate [periplasm]. D-galactarte transport via diffusion (extracellular to periplasm), encoded by ECO103_0256 or ECO103_0974 or ECO103_1512 or ECO103_2691.
- Galactitol [extracellular space] ⇌ Galactitol [periplasm]. Galactitol transport via diffusion (extracellular to periplasm), encoded by ECO103_0256 or ECO103_0974 or ECO103_1512 or ECO103_2691.
- D-Galacturonate [extracellular space] ⇌ D-Galacturonate [periplasm]. D-galacturonate transport via diffusion (extracellular to periplasm), encoded by ECO103_0256 or ECO103_0974 or ECO103_1512 or ECO103_2691.
- D-Galactose [extracellular space] ⇌ D-Galactose [periplasm]. D-galactose transport via diffusion (extracellular to periplasm), encoded by ECO103_0256 or ECO103_0974 or ECO103_1512 or ECO103_2691.
- D-Glucosamine 6-phosphate [extracellular space] ⇌ D-Glucosamine 6-phosphate [periplasm]. D-glucosamine 6-phosphate transport via diffusion (extracellular to periplasm), encoded by ECO103_0256 or ECO103_0974 or ECO103_1512 or ECO103_2691.
- D-Glucosamine [extracellular space] ⇌ D-Glucosamine [periplasm]. D-glucosamine transport via diffusion (extracellular to periplasm), encoded by ECO103_0256 or ECO103_0974 or ECO103_1512 or ECO103_2691.
- gamma-butyrobetaine [extracellular space] ⇌ gamma-butyrobetaine [periplasm]. gamma-butyrobetaine transport via diffusion (extracellular to periplasm), encoded by ECO103_0256 or ECO103_0974 or ECO103_1512 or ECO103_2691.
- GDP [extracellular space] ⇌ GDP [periplasm]. GDP transport via diffusion (extracellular to periplasm), encoded by ECO103_1512 or ECO103_2691 or ECO103_0974 or ECO103_0256.
- D-Gluconate [extracellular space] ⇌ D-Gluconate [periplasm]. D-gluconate transport via diffusion (extracellular to periplasm), encoded by ECO103_0256 or ECO103_0974 or ECO103_1512 or ECO103_2691.
- D-Glucarate [extracellular space] ⇌ D-Glucarate [periplasm]. D-glucarate transport via diffusion (extracellular to periplasm), encoded by ECO103_0256 or ECO103_0974 or ECO103_1512 or ECO103_2691.
- D-Glucuronate 1-phosphate [extracellular space] ⇌ D-Glucuronate 1-phosphate [periplasm]. D-glucuronate 1-phosphate transport via diffusion (extracellular to periplasm), encoded by ECO103_0256 or ECO103_0974 or ECO103_1512 or ECO103_2691.
- D-Glucuronate [extracellular space] ⇌ D-Glucuronate [periplasm]. D-glucuronat transport via diffusion (extracellular to periplasm), encoded by ECO103_0256 or ECO103_0974 or ECO103_1512 or ECO103_2691.
- D-Glucose [extracellular space] ⇌ D-Glucose [periplasm]. glucose transport via diffusion (extracellular to periplasm), encoded by ECO103_0256 or ECO103_0974 or ECO103_1512 or ECO103_2691.
- L-Glutamine [extracellular space] ⇌ L-Glutamine [periplasm]. L-glutamine transport via diffusion (extracellular to periplasm), encoded by ECO103_0256 or ECO103_0974 or ECO103_1512 or ECO103_2691.
- L-Glutamate [extracellular space] ⇌ L-Glutamate [periplasm]. L-glutamate transport via diffusion (extracellular to periplasm), encoded by ECO103_0256 or ECO103_0974 or ECO103_1512 or ECO103_2691.
- D-Glyceraldehyde [extracellular space] ⇌ D-Glyceraldehyde [periplasm]. Glyceraldehyde transport via diffusion (extracellular to periplasm), encoded by ECO103_0256 or ECO103_0974 or ECO103_1512 or ECO103_2691.
- Glycine betaine [extracellular space] ⇌ Glycine betaine [periplasm]. Glycine betaine transport via diffusion (extracellular to periplasm), encoded by ECO103_0256 or ECO103_0974 or ECO103_1512 or ECO103_2691.
- Glycerol 2-phosphate [extracellular space] ⇌ Glycerol 2-phosphate [periplasm]. Glycerol-2-phosphate transport via diffusion (extracellular to periplasm), encoded by ECO103_2691 or ECO103_0256 or ECO103_0974 or ECO103_1512.